One subsystem of Draft network merged draft, a genome-scale metabolic model of Ralstonia pseudosolanacearum GMI1000: 14 reactions.
The model file names no subsystems; reactions are grouped by the subsystem or pathway that their identifiers have in BiGG, VMH, KEGG or MetaCyc, so a group may be only a fragment of its pathway.

1. Allantoate amidinohydrolase  reversible, EC 3.5.3.4
   Allantoate + H2O <=> (-)-Ureidoglycolate + Urea CH4N2O  (cytosol)

2. Imidazole acetaldeyde dehydrogenase, EC 1.2.1.3
   NAD+ + Imidazole-4-acetaldehyde + H2O => 2 H+ + NADH + Imidazole-4-acetate  (cytosol)

3. Histidinol-phosphatase, EC 3.1.3.15
   L-Histidinol phosphate + H2O => Phosphate + L-Histidinol  (cytosol)

4. Histidinol dehydrogenase, EC 1.1.1.23
   2 NAD+ + L-Histidinol + H2O => 3 H+ + 2 NADH + L-Histidine  (cytosol)

5. Histidase r, EC 4.3.1.3
   L-Histidine <=> Ammonium + Urocanate C6H5N2O2  (cytosol)

6. Urocanase, EC 4.2.1.49
   Urocanate C6H5N2O2 + H2O => 4-Imidazolone-5-propanoate  (cytosol)

7. Imidazolonepropionase, EC 3.5.2, 3.5.2.7
   4-Imidazolone-5-propanoate + H2O => N-Formimidoyl-L-glutamate + H+  (cytosol)

8. Formimidoylglutamase, EC 3.5.3.8
   N-Formimidoyl-L-glutamate + H+ + H2O => Formamide + L-Glutamate  (cytosol)

9. Phosphoribosylpyrophosphate synthetase, EC 2.7.6.1
   ATP C10H12N5O13P3 + Alpha-D-Ribose 5-phosphate <=> AMP C10H12N5O7P + H+ + 5-Phospho-alpha-D-ribose 1-diphosphate  (cytosol)

10. Phosphoribosyl-ATP pyrophosphatase, EC 3.6.1.31
   1-(5-Phosphoribosyl)-ATP + H2O => 1-(5-Phosphoribosyl)-AMP + H+ + Diphosphate  (cytosol)

11. Phosphoribosyl-AMP cyclohydrolase, EC 3.5.4.19
   1-(5-Phosphoribosyl)-AMP + H2O => 1-(5-Phosphoribosyl)-5-[(5-phosphoribosylamino)methylideneamino]imidazole-4-carboxamide  (cytosol)

12. 1-(5-phosphoribosyl)-5-[(5-phosphoribosylamino)methylideneamino)imidazole-4-carboxamide isomerase, EC 5.3.1.16
   1-(5-Phosphoribosyl)-5-[(5-phosphoribosylamino)methylideneamino]imidazole-4-carboxamide <=> 5-[(5-phospho-1-deoxyribulos-1-ylamino)methylideneamino]-1-(5-phosphoribosyl)imidazole-4-carboxamide  (cytosol)

13. Imidazole-glycerol-3-phosphate synthase, EC 2.4.2.-, 4.1.3.-, 4.3.2.
   L-Glutamine + 5-[(5-phospho-1-deoxyribulos-1-ylamino)methylideneamino]-1-(5-phosphoribosyl)imidazole-4-carboxamide => H+ + 5-Amino-1-(5-Phospho-D-ribosyl)imidazole-4-carboxamide + D-erythro-1-(Imidazol-4-yl)glycerol 3-phosphate + L-Glutamate  (cytosol)

14. Imidazoleglycerol-phosphate dehydratase, EC 4.2.1.19
   D-erythro-1-(Imidazol-4-yl)glycerol 3-phosphate => H2O + 3-(Imidazol-4-yl)-2-oxopropyl phosphate  (cytosol)

Subsystem: Histidine metabolism